2,5-xylenol and 3,5-xylenol degradation in Escherichia albertii
Subsystem of Escherichia_albertii_Metacyc (JunGeng/Microbiota-D3), a genome-scale metabolic model of Escherichia albertii. It holds 4 reactions and 2 genes.

- 3-hydroxy-5-methyl-benzoate + NADH + oxygen + H+ => 3-methylgentisate + NAD+ + H2O in the system. 3-hydroxy-5-methylbenzoate 6-hydroxylase (EC 1.14.13.24), encoded by PS053_RS06110 [WP_000170165.1]. PMID 4330964.
- 3-methylgentisate + oxygen => (2E)-2-methyl-4,6-dioxohept-2-enedioate + H+ in the system. 3-methylgentisate 1,2-dioxygenase (EC 1.13.11.4), encoded by WP_044708590.1. PMID 5124802.
- 3-hydroxy-4-methyl-benzoate + NADH + oxygen + H+ => 4-methylgentisate + NAD+ + H2O in the system. 3-hydroxy-4-methylbenzoate 6-hydroxylase (EC 1.14.13.24), encoded by PS053_RS06110 [WP_000170165.1]. PMID 4330964.
- 4-methylgentisate + oxygen => (2E)-3-methyl-4,6-dioxohept-2-enedioate + H+ in the system. 4-methylgentisate 1,2-dioxygenase (EC 1.13.11.4), encoded by WP_044708590.1. PMID 5124802.

Genes: PS053_RS06110, WP_044708590.1